uracil degradation I (reductive) in an organism that the file does not name
Subsystem of halo_metacycmodel_100 (Halo-GEM), a genome-scale metabolic model of an organism that the file does not name. It holds 3 reactions and 4 genes.

reaction | equation | compartment | EC | gene rule | PMID
dihydrouracil hydrolase;dihydrouracil amidohydrolase;dihydropyrimidinase;5,6-dihydrouracil dihydropyrimidinase;dihydropyrimidase | 5,6-dihydrouracil + H2O <-> 3-ureidopropanoate + H+ | system | 3.5.2.2 | TD01GL003345 | -
beta-ureidopropionase;beta-alanine synthase | 3-ureidopropanoate + 2 H+ + H2O -> ammonium + beta-alanine + CO2 | system | 3.5.1.6 | TD01GL003344 | -
dihydrouracil dehydrogenase;dihydropyrimidine dehydrogenase;dihydropyrimidine dehydrogenase (NADP+) | 5,6-dihydrouracil + NADP+ <-> NADPH + H+ + uracil | system | 1.3.1.2 | TD01GL003346 or TD01GL003347 | -

Genes: TD01GL003345, TD01GL003344, TD01GL003346, TD01GL003347